One subsystem of modelKMX_Glucoseoxidase (edkerk/pcSecYeastSpecies), a genome-scale metabolic model of an organism or community that the file does not name: 21477 reactions and 269 genes (part 49 of 103).
The model file names no subsystems; reactions are grouped by the subsystem or pathway that their identifiers have in BiGG, VMH, KEGG or MetaCyc, so a group may be only a fragment of its pathway.

reaction | equation | compartment | EC | gene rule | PMID
r_1397_complex_formation | KLMA_20462_folding [cell envelope] => r 1397 complex [cytoplasm] | several | - | - | -
Importing KLMA_20466 into mm | KLMA 20466 peptide [cytoplasm] => KLMA_20466_peptide [mitochondrial membrane] | several | - | - | -
export KLMA_20466 subunit from mm | KLMA_20466_subunit [mitochondrial membrane] => KLMA 20466 subunit [cytoplasm] | several | - | - | -
KLMA_20468 Signal peptidase | H2O [cytoplasm] + KLMA 20468 translocate 3 [cytoplasm] => KLMA_20468 [endoplasmic reticulum] + KLMA_20468_sp [endoplasmic reticulum] | several | - | - | -
KLMA_20468_OG_EROG_Pmt2p_Pmt5p_Pmt1p_Pmt6p_Pmt4p_Pmt3p_complex ER O-glycosylation | 3 dolichyl D-mannosyl phosphate [endoplasmic reticulum] + KLMA_20468 [endoplasmic reticulum] => 3 dolichyl phosphate[endoplasmic reticulum] + KLMA_20468_OG_M1 [endoplasmic reticulum] | several | - | - | -
KLMA_20468_export sp to cytosol | KLMA_20468_sp [endoplasmic reticulum] => KLMA 20468 sp [cytoplasm] | several | - | - | -
KLMA_20468_OG_M1_M9_Survaliancecplx formation of misfoled protein_Yos9p_Hrd1p_Hrd3p | 8 Ubiquitin for Transfer [cytoplasm] + KLMA_20468_OG_M1_M9_misf_G5 [endoplasmic reticulum] => 8 Ubiquitin [cytoplasm] + KLMA 20468 OG M1 M9 misf G6 [cytoplasm] | several | - | - | -
KLMA 20468 OG M1 M9 ERAD sec Dsk2p Rad23p Png1p Uba1p complex | KLMA 20468 OG M1 M9 misf G6 [cytoplasm] => 6 N-acetyl-alpha-D-glucosamine 1-phosphate [cytoplasm] + 24 D-mannose [endoplasmic reticulum] + KLMA 20468 misfolding [cytoplasm] | several | - | - | -
KLMA 20468 OG M1 M8 GNG G4 GOG G2 mature transportFromGolgiToOthercompartment | KLMA 20468 OG M1 M8 GNG G4 GOG G2 mature[Golgi] [Golgi] => KLMA 20468 folding [mitochondrion] | several | - | - | -
r_0113_2_fwd_complex_formation | KLMA 20468 folding [mitochondrion] => r 0113 2 fwd complex [cytoplasm] | several | - | - | -
r_0113_2_rvs_complex_formation | KLMA 20468 folding [mitochondrion] => r 0113 2 rvs complex [cytoplasm] | several | - | - | -
KLMA_20471 Signal peptidase | H2O [cytoplasm] + KLMA 20471 translocate 3 [cytoplasm] => KLMA_20471 [endoplasmic reticulum] + KLMA_20471_sp [endoplasmic reticulum] | several | - | - | -
KLMA_20471_OG_EROG_Pmt2p_Pmt5p_Pmt1p_Pmt6p_Pmt4p_Pmt3p_complex ER O-glycosylation | dolichyl D-mannosyl phosphate [endoplasmic reticulum] + KLMA_20471 [endoplasmic reticulum] => dolichyl phosphate[endoplasmic reticulum] + KLMA_20471_OG_M1 [endoplasmic reticulum] | several | - | - | -
KLMA_20471_export sp to cytosol | KLMA_20471_sp [endoplasmic reticulum] => KLMA 20471 sp [cytoplasm] | several | - | - | -
KLMA_20471_OG_M1_M9_Survaliancecplx formation of misfoled protein_Yos9p_Hrd1p_Hrd3p | 8 Ubiquitin for Transfer [cytoplasm] + KLMA_20471_OG_M1_M9_misf_G5 [endoplasmic reticulum] => 8 Ubiquitin [cytoplasm] + KLMA 20471 OG M1 M9 misf G6 [cytoplasm] | several | - | - | -
KLMA 20471 OG M1 M9 ERAD sec Dsk2p Rad23p Png1p Uba1p complex | KLMA 20471 OG M1 M9 misf G6 [cytoplasm] => 14 N-acetyl-alpha-D-glucosamine 1-phosphate [cytoplasm] + 50 D-mannose [endoplasmic reticulum] + KLMA 20471 misfolding [cytoplasm] | several | - | - | -
KLMA 20471 OG M1 M8 GNG G4 GOG G2 mature LDSV Arf1p Sec3p Sec5p Sec6p Sec8p Sec10p Sec15p Exo70p Exo84p Sec4p Chc1p Clc1p | H2O [cytoplasm] + GTP [cytoplasm] + KLMA 20471 OG M1 M8 GNG G4 GOG G2 mature[Golgi] [Golgi] => H+ [cytoplasm] + phosphate [cytoplasm] + GDP [cytoplasm] + KLMA_20471_folding [cell envelope] | several | - | - | -
r_1220_1_complex_formation | KLMA_20471_folding [cell envelope] => r 1220 1 complex [cytoplasm] | several | - | - | -
r_1238_1_complex_formation | KLMA_20471_folding [cell envelope] => r 1238 1 complex [cytoplasm] | several | - | - | -
r_1244_1_complex_formation | KLMA_20471_folding [cell envelope] => r 1244 1 complex [cytoplasm] | several | - | - | -
r_1246_1_complex_formation | KLMA_20471_folding [cell envelope] => r 1246 1 complex [cytoplasm] | several | - | - | -
r_1248_1_complex_formation | KLMA_20471_folding [cell envelope] => r 1248 1 complex [cytoplasm] | several | - | - | -
r_1250_1_complex_formation | KLMA_20471_folding [cell envelope] => r 1250 1 complex [cytoplasm] | several | - | - | -
r_1252_1_complex_formation | KLMA_20471_folding [cell envelope] => r 1252 1 complex [cytoplasm] | several | - | - | -
r_1254_1_complex_formation | KLMA_20471_folding [cell envelope] => r 1254 1 complex [cytoplasm] | several | - | - | -
r_1256_1_complex_formation | KLMA_20471_folding [cell envelope] => r 1256 1 complex [cytoplasm] | several | - | - | -
r_1258_1_complex_formation | KLMA_20471_folding [cell envelope] => r 1258 1 complex [cytoplasm] | several | - | - | -
r_1260_1_complex_formation | KLMA_20471_folding [cell envelope] => r 1260 1 complex [cytoplasm] | several | - | - | -
r_1262_1_complex_formation | KLMA_20471_folding [cell envelope] => r 1262 1 complex [cytoplasm] | several | - | - | -
r_1264_1_complex_formation | KLMA_20471_folding [cell envelope] => r 1264 1 complex [cytoplasm] | several | - | - | -
r_1266_1_complex_formation | KLMA_20471_folding [cell envelope] => r 1266 1 complex [cytoplasm] | several | - | - | -
r_1268_1_complex_formation | KLMA_20471_folding [cell envelope] => r 1268 1 complex [cytoplasm] | several | - | - | -
r_1270_1_complex_formation | KLMA_20471_folding [cell envelope] => r 1270 1 complex [cytoplasm] | several | - | - | -
r_1272_1_complex_formation | KLMA_20471_folding [cell envelope] => r 1272 1 complex [cytoplasm] | several | - | - | -
r_1274_1_complex_formation | KLMA_20471_folding [cell envelope] => r 1274 1 complex [cytoplasm] | several | - | - | -
r_1282_1_complex_formation | KLMA_20471_folding [cell envelope] => r 1282 1 complex [cytoplasm] | several | - | - | -
r_1284_1_complex_formation | KLMA_20471_folding [cell envelope] => r 1284 1 complex [cytoplasm] | several | - | - | -
r_1294_1_complex_formation | KLMA_20471_folding [cell envelope] => r 1294 1 complex [cytoplasm] | several | - | - | -
r_1303_1_complex_formation | KLMA_20471_folding [cell envelope] => r 1303 1 complex [cytoplasm] | several | - | - | -
r_1305_1_complex_formation | KLMA_20471_folding [cell envelope] => r 1305 1 complex [cytoplasm] | several | - | - | -
Importing KLMA_20484 into m | KLMA 20484 peptide [cytoplasm] => KLMA 20484 peptide [mitochondrion] | several | - | - | -
export KLMA_20484 subunit from m | KLMA 20484 subunit [mitochondrion] => KLMA 20484 subunit [cytoplasm] | several | - | - | -
KLMA_20485 Signal peptidase | H2O [cytoplasm] + KLMA 20485 translocate 3 [cytoplasm] => KLMA_20485 [endoplasmic reticulum] + KLMA_20485_sp [endoplasmic reticulum] | several | - | - | -
KLMA_20485_export sp to cytosol | KLMA_20485_sp [endoplasmic reticulum] => KLMA 20485 sp [cytoplasm] | several | - | - | -
KLMA_20485_M9_Survaliancecplx formation of misfoled protein_Yos9p_Hrd1p_Hrd3p | 8 Ubiquitin for Transfer [cytoplasm] + KLMA_20485_M9_misf_G5 [endoplasmic reticulum] => 8 Ubiquitin [cytoplasm] + KLMA 20485 M9 misf G6 [cytoplasm] | several | - | - | -
KLMA 20485 M9 ERAD sec Dsk2p Rad23p Png1p Uba1p complex | KLMA 20485 M9 misf G6 [cytoplasm] => 2 N-acetyl-alpha-D-glucosamine 1-phosphate [cytoplasm] + 7 D-mannose [endoplasmic reticulum] + KLMA 20485 misfolding [cytoplasm] | several | - | - | -
KLMA 20485 M8 GNG G4 mature LDSV Arf1p Sec3p Sec5p Sec6p Sec8p Sec10p Sec15p Exo70p Exo84p Sec4p Chc1p Clc1p | H2O [cytoplasm] + GTP [cytoplasm] + KLMA 20485 M8 GNG G4 mature[Golgi] [Golgi] => H+ [cytoplasm] + phosphate [cytoplasm] + GDP [cytoplasm] + KLMA_20485_folding [cell envelope] | several | - | - | -
r_1405_7_fwd_complex_formation | KLMA_20485_folding [cell envelope] => r 1405 7 fwd complex [cytoplasm] | several | - | - | -
r_1405_7_rvs_complex_formation | KLMA_20485_folding [cell envelope] => r 1405 7 rvs complex [cytoplasm] | several | - | - | -
r_1407_7_fwd_complex_formation | KLMA_20485_folding [cell envelope] => r 1407 7 fwd complex [cytoplasm] | several | - | - | -
r_1407_7_rvs_complex_formation | KLMA_20485_folding [cell envelope] => r 1407 7 rvs complex [cytoplasm] | several | - | - | -
r_1408_6_fwd_complex_formation | KLMA_20485_folding [cell envelope] => r 1408 6 fwd complex [cytoplasm] | several | - | - | -
r_1408_6_rvs_complex_formation | KLMA_20485_folding [cell envelope] => r 1408 6 rvs complex [cytoplasm] | several | - | - | -
r_1409_7_fwd_complex_formation | KLMA_20485_folding [cell envelope] => r 1409 7 fwd complex [cytoplasm] | several | - | - | -
r_1409_7_rvs_complex_formation | KLMA_20485_folding [cell envelope] => r 1409 7 rvs complex [cytoplasm] | several | - | - | -
r_1410_4_fwd_complex_formation | KLMA_20485_folding [cell envelope] => r 1410 4 fwd complex [cytoplasm] | several | - | - | -
r_1410_4_rvs_complex_formation | KLMA_20485_folding [cell envelope] => r 1410 4 rvs complex [cytoplasm] | several | - | - | -
r_1411_4_fwd_complex_formation | KLMA_20485_folding [cell envelope] => r 1411 4 fwd complex [cytoplasm] | several | - | - | -
r_1411_4_rvs_complex_formation | KLMA_20485_folding [cell envelope] => r 1411 4 rvs complex [cytoplasm] | several | - | - | -
r_1412_6_fwd_complex_formation | KLMA_20485_folding [cell envelope] => r 1412 6 fwd complex [cytoplasm] | several | - | - | -
r_1412_6_rvs_complex_formation | KLMA_20485_folding [cell envelope] => r 1412 6 rvs complex [cytoplasm] | several | - | - | -
r_1413_6_fwd_complex_formation | KLMA_20485_folding [cell envelope] => r 1413 6 fwd complex [cytoplasm] | several | - | - | -
r_1413_6_rvs_complex_formation | KLMA_20485_folding [cell envelope] => r 1413 6 rvs complex [cytoplasm] | several | - | - | -
r_1418_9_fwd_complex_formation | KLMA_20485_folding [cell envelope] => r 1418 9 fwd complex [cytoplasm] | several | - | - | -
r_1418_9_rvs_complex_formation | KLMA_20485_folding [cell envelope] => r 1418 9 rvs complex [cytoplasm] | several | - | - | -
r_1419_7_fwd_complex_formation | KLMA_20485_folding [cell envelope] => r 1419 7 fwd complex [cytoplasm] | several | - | - | -
r_1419_7_rvs_complex_formation | KLMA_20485_folding [cell envelope] => r 1419 7 rvs complex [cytoplasm] | several | - | - | -
r_1424_9_fwd_complex_formation | KLMA_20485_folding [cell envelope] => r 1424 9 fwd complex [cytoplasm] | several | - | - | -
r_1424_9_rvs_complex_formation | KLMA_20485_folding [cell envelope] => r 1424 9 rvs complex [cytoplasm] | several | - | - | -
r_1425_15_fwd_complex_formation | KLMA_20485_folding [cell envelope] => r 1425 15 fwd complex [cytoplasm] | several | - | - | -
r_1425_15_rvs_complex_formation | KLMA_20485_folding [cell envelope] => r 1425 15 rvs complex [cytoplasm] | several | - | - | -
r_1429_6_fwd_complex_formation | KLMA_20485_folding [cell envelope] => r 1429 6 fwd complex [cytoplasm] | several | - | - | -
r_1429_6_rvs_complex_formation | KLMA_20485_folding [cell envelope] => r 1429 6 rvs complex [cytoplasm] | several | - | - | -
r_1430_7_fwd_complex_formation | KLMA_20485_folding [cell envelope] => r 1430 7 fwd complex [cytoplasm] | several | - | - | -
r_1430_7_rvs_complex_formation | KLMA_20485_folding [cell envelope] => r 1430 7 rvs complex [cytoplasm] | several | - | - | -
r_1431_7_fwd_complex_formation | KLMA_20485_folding [cell envelope] => r 1431 7 fwd complex [cytoplasm] | several | - | - | -
r_1431_7_rvs_complex_formation | KLMA_20485_folding [cell envelope] => r 1431 7 rvs complex [cytoplasm] | several | - | - | -
r_1433_6_fwd_complex_formation | KLMA_20485_folding [cell envelope] => r 1433 6 fwd complex [cytoplasm] | several | - | - | -
r_1433_6_rvs_complex_formation | KLMA_20485_folding [cell envelope] => r 1433 6 rvs complex [cytoplasm] | several | - | - | -
r_1437_6_fwd_complex_formation | KLMA_20485_folding [cell envelope] => r 1437 6 fwd complex [cytoplasm] | several | - | - | -
r_1437_6_rvs_complex_formation | KLMA_20485_folding [cell envelope] => r 1437 6 rvs complex [cytoplasm] | several | - | - | -
r_1442_7_fwd_complex_formation | KLMA_20485_folding [cell envelope] => r 1442 7 fwd complex [cytoplasm] | several | - | - | -
r_1442_7_rvs_complex_formation | KLMA_20485_folding [cell envelope] => r 1442 7 rvs complex [cytoplasm] | several | - | - | -
r_1444_6_fwd_complex_formation | KLMA_20485_folding [cell envelope] => r 1444 6 fwd complex [cytoplasm] | several | - | - | -
r_1444_6_rvs_complex_formation | KLMA_20485_folding [cell envelope] => r 1444 6 rvs complex [cytoplasm] | several | - | - | -
r_1445_6_fwd_complex_formation | KLMA_20485_folding [cell envelope] => r 1445 6 fwd complex [cytoplasm] | several | - | - | -
r_1445_6_rvs_complex_formation | KLMA_20485_folding [cell envelope] => r 1445 6 rvs complex [cytoplasm] | several | - | - | -
r_1446_2_fwd_complex_formation | KLMA_20485_folding [cell envelope] => r 1446 2 fwd complex [cytoplasm] | several | - | - | -
r_1446_2_rvs_complex_formation | KLMA_20485_folding [cell envelope] => r 1446 2 rvs complex [cytoplasm] | several | - | - | -
r_1448_6_fwd_complex_formation | KLMA_20485_folding [cell envelope] => r 1448 6 fwd complex [cytoplasm] | several | - | - | -
r_1448_6_rvs_complex_formation | KLMA_20485_folding [cell envelope] => r 1448 6 rvs complex [cytoplasm] | several | - | - | -
r_1449_7_fwd_complex_formation | KLMA_20485_folding [cell envelope] => r 1449 7 fwd complex [cytoplasm] | several | - | - | -
r_1449_7_rvs_complex_formation | KLMA_20485_folding [cell envelope] => r 1449 7 rvs complex [cytoplasm] | several | - | - | -
r_1452_17_fwd_complex_formation | KLMA_20485_folding [cell envelope] => r 1452 17 fwd complex [cytoplasm] | several | - | - | -
r_1452_17_rvs_complex_formation | KLMA_20485_folding [cell envelope] => r 1452 17 rvs complex [cytoplasm] | several | - | - | -
r_1455_13_fwd_complex_formation | KLMA_20485_folding [cell envelope] => r 1455 13 fwd complex [cytoplasm] | several | - | - | -
r_1455_13_rvs_complex_formation | KLMA_20485_folding [cell envelope] => r 1455 13 rvs complex [cytoplasm] | several | - | - | -
KLMA_20490 Signal peptidase | H2O [cytoplasm] + KLMA 20490 translocate 3 [cytoplasm] => KLMA_20490 [endoplasmic reticulum] + KLMA_20490_sp [endoplasmic reticulum] | several | - | - | -
KLMA_20490_ERNG_NG_OSTC_complex ER N-glycosylation | Glucose(3)Mannose(9)GlucoseNAc(2)-PP-dolichol [endoplasmic reticulum] + KLMA_20490 [endoplasmic reticulum] => dolichyl phosphate[endoplasmic reticulum] + KLMA_20490_G3M9 [endoplasmic reticulum] | several | - | - | -
KLMA_20490_export sp to cytosol | KLMA_20490_sp [endoplasmic reticulum] => KLMA 20490 sp [cytoplasm] | several | - | - | -
KLMA_20490_M9_Survaliancecplx formation of misfoled protein_Yos9p_Hrd1p_Hrd3p | 8 Ubiquitin for Transfer [cytoplasm] + KLMA_20490_M9_misf_G5 [endoplasmic reticulum] => 8 Ubiquitin [cytoplasm] + KLMA 20490 M9 misf G6 [cytoplasm] | several | - | - | -
KLMA 20490 M9 ERAD sec Dsk2p Rad23p Png1p Uba1p complex | KLMA 20490 M9 misf G6 [cytoplasm] => 2 N-acetyl-alpha-D-glucosamine 1-phosphate [cytoplasm] + 7 D-mannose [endoplasmic reticulum] + KLMA 20490 misfolding [cytoplasm] | several | - | - | -
KLMA 20490 M8 GNG G4 mature LDSV Arf1p Sec3p Sec5p Sec6p Sec8p Sec10p Sec15p Exo70p Exo84p Sec4p Chc1p Clc1p | H2O [cytoplasm] + GTP [cytoplasm] + KLMA 20490 M8 GNG G4 mature[Golgi] [Golgi] => H+ [cytoplasm] + phosphate [cytoplasm] + GDP [cytoplasm] + KLMA_20490_folding [cell envelope] | several | - | - | -
r_1320_6_complex_formation | KLMA_20490_folding [cell envelope] => r 1320 6 complex [cytoplasm] | several | - | - | -
r_1329_6_complex_formation | KLMA_20490_folding [cell envelope] => r 1329 6 complex [cytoplasm] | several | - | - | -
r_1351_6_complex_formation | KLMA_20490_folding [cell envelope] => r 1351 6 complex [cytoplasm] | several | - | - | -
r_1386_6_complex_formation | KLMA_20490_folding [cell envelope] => r 1386 6 complex [cytoplasm] | several | - | - | -
r_1387_6_complex_formation | KLMA_20490_folding [cell envelope] => r 1387 6 complex [cytoplasm] | several | - | - | -
KLMA_20505_Post_translation_PSTA_sec_BIP_NEFS_complex | 26 ATP [cytoplasm] + 26 H2O [cytoplasm] + KLMA 20505 translocate 3 [cytoplasm] => 26 H+ [cytoplasm] + 26 ADP [cytoplasm] + 26 phosphate [cytoplasm] + KLMA_20505 [endoplasmic reticulum] | several | - | - | -
KLMA_20505_Survaliancecplx formation of misfoled protein_Yos9p_Hrd1p_Hrd3p | 8 Ubiquitin for Transfer [cytoplasm] + KLMA_20505_misf_G5 [endoplasmic reticulum] => 8 Ubiquitin [cytoplasm] + KLMA 20505 misf G6 [cytoplasm] | several | - | - | -
KLMA 20505 mature LDSV Arf1p Sec3p Sec5p Sec6p Sec8p Sec10p Sec15p Exo70p Exo84p Sec4p Chc1p Clc1p | H2O [cytoplasm] + GTP [cytoplasm] + KLMA 20505 mature[Golgi] [Golgi] => H+ [cytoplasm] + phosphate [cytoplasm] + GDP [cytoplasm] + KLMA_20505_folding [cell envelope] | several | - | - | -
r_1708_3_fwd_complex_formation | KLMA_20505_folding [cell envelope] => r 1708 3 fwd complex [cytoplasm] | several | - | - | -
r_1708_3_rvs_complex_formation | KLMA_20505_folding [cell envelope] => r 1708 3 rvs complex [cytoplasm] | several | - | - | -
KLMA_20544_Post_translation_PSTA_sec_BIP_NEFS_complex | 15 ATP [cytoplasm] + 15 H2O [cytoplasm] + KLMA 20544 translocate 3 [cytoplasm] => 15 H+ [cytoplasm] + 15 ADP [cytoplasm] + 15 phosphate [cytoplasm] + KLMA_20544 [endoplasmic reticulum] | several | - | - | -
KLMA_20544_Survaliancecplx formation of misfoled protein_Yos9p_Hrd1p_Hrd3p | 8 Ubiquitin for Transfer [cytoplasm] + KLMA_20544_misf_G5 [endoplasmic reticulum] => 8 Ubiquitin [cytoplasm] + KLMA 20544 misf G6 [cytoplasm] | several | - | - | -
KLMA 20544 mature LDSV Arf1p Sec3p Sec5p Sec6p Sec8p Sec10p Sec15p Exo70p Exo84p Sec4p Chc1p Clc1p | H2O [cytoplasm] + GTP [cytoplasm] + KLMA 20544 mature[Golgi] [Golgi] => H+ [cytoplasm] + phosphate [cytoplasm] + GDP [cytoplasm] + KLMA_20544_folding [cell envelope] | several | - | - | -
r_1415_18_fwd_complex_formation | KLMA_20544_folding [cell envelope] => r 1415 18 fwd complex [cytoplasm] | several | - | - | -
r_1415_18_rvs_complex_formation | KLMA_20544_folding [cell envelope] => r 1415 18 rvs complex [cytoplasm] | several | - | - | -
r_1425_20_fwd_complex_formation | KLMA_20544_folding [cell envelope] => r 1425 20 fwd complex [cytoplasm] | several | - | - | -
r_1425_20_rvs_complex_formation | KLMA_20544_folding [cell envelope] => r 1425 20 rvs complex [cytoplasm] | several | - | - | -
r_1435_18_fwd_complex_formation | KLMA_20544_folding [cell envelope] => r 1435 18 fwd complex [cytoplasm] | several | - | - | -
r_1435_18_rvs_complex_formation | KLMA_20544_folding [cell envelope] => r 1435 18 rvs complex [cytoplasm] | several | - | - | -
r_1436_18_fwd_complex_formation | KLMA_20544_folding [cell envelope] => r 1436 18 fwd complex [cytoplasm] | several | - | - | -
r_1436_18_rvs_complex_formation | KLMA_20544_folding [cell envelope] => r 1436 18 rvs complex [cytoplasm] | several | - | - | -
r_1441_18_fwd_complex_formation | KLMA_20544_folding [cell envelope] => r 1441 18 fwd complex [cytoplasm] | several | - | - | -
r_1441_18_rvs_complex_formation | KLMA_20544_folding [cell envelope] => r 1441 18 rvs complex [cytoplasm] | several | - | - | -
r_1452_22_fwd_complex_formation | KLMA_20544_folding [cell envelope] => r 1452 22 fwd complex [cytoplasm] | several | - | - | -
r_1452_22_rvs_complex_formation | KLMA_20544_folding [cell envelope] => r 1452 22 rvs complex [cytoplasm] | several | - | - | -
r_1453_20_fwd_complex_formation | KLMA_20544_folding [cell envelope] => r 1453 20 fwd complex [cytoplasm] | several | - | - | -
r_1453_20_rvs_complex_formation | KLMA_20544_folding [cell envelope] => r 1453 20 rvs complex [cytoplasm] | several | - | - | -
r_1455_18_fwd_complex_formation | KLMA_20544_folding [cell envelope] => r 1455 18 fwd complex [cytoplasm] | several | - | - | -
r_1455_18_rvs_complex_formation | KLMA_20544_folding [cell envelope] => r 1455 18 rvs complex [cytoplasm] | several | - | - | -
r_1457_16_fwd_complex_formation | KLMA_20544_folding [cell envelope] => r 1457 16 fwd complex [cytoplasm] | several | - | - | -
r_1457_16_rvs_complex_formation | KLMA_20544_folding [cell envelope] => r 1457 16 rvs complex [cytoplasm] | several | - | - | -
r_1458_21_fwd_complex_formation | KLMA_20544_folding [cell envelope] => r 1458 21 fwd complex [cytoplasm] | several | - | - | -
r_1458_21_rvs_complex_formation | KLMA_20544_folding [cell envelope] => r 1458 21 rvs complex [cytoplasm] | several | - | - | -
r_1459_21_fwd_complex_formation | KLMA_20544_folding [cell envelope] => r 1459 21 fwd complex [cytoplasm] | several | - | - | -
r_1459_21_rvs_complex_formation | KLMA_20544_folding [cell envelope] => r 1459 21 rvs complex [cytoplasm] | several | - | - | -
r_1460_26_fwd_complex_formation | KLMA_20544_folding [cell envelope] => r 1460 26 fwd complex [cytoplasm] | several | - | - | -
r_1460_26_rvs_complex_formation | KLMA_20544_folding [cell envelope] => r 1460 26 rvs complex [cytoplasm] | several | - | - | -
r_1464_27_fwd_complex_formation | KLMA_20544_folding [cell envelope] => r 1464 27 fwd complex [cytoplasm] | several | - | - | -
r_1464_27_rvs_complex_formation | KLMA_20544_folding [cell envelope] => r 1464 27 rvs complex [cytoplasm] | several | - | - | -
r_1465_20_fwd_complex_formation | KLMA_20544_folding [cell envelope] => r 1465 20 fwd complex [cytoplasm] | several | - | - | -
r_1465_20_rvs_complex_formation | KLMA_20544_folding [cell envelope] => r 1465 20 rvs complex [cytoplasm] | several | - | - | -
r_1467_19_fwd_complex_formation | KLMA_20544_folding [cell envelope] => r 1467 19 fwd complex [cytoplasm] | several | - | - | -
r_1467_19_rvs_complex_formation | KLMA_20544_folding [cell envelope] => r 1467 19 rvs complex [cytoplasm] | several | - | - | -
r_1468_20_fwd_complex_formation | KLMA_20544_folding [cell envelope] => r 1468 20 fwd complex [cytoplasm] | several | - | - | -
r_1468_20_rvs_complex_formation | KLMA_20544_folding [cell envelope] => r 1468 20 rvs complex [cytoplasm] | several | - | - | -
r_1469_20_fwd_complex_formation | KLMA_20544_folding [cell envelope] => r 1469 20 fwd complex [cytoplasm] | several | - | - | -
r_1469_20_rvs_complex_formation | KLMA_20544_folding [cell envelope] => r 1469 20 rvs complex [cytoplasm] | several | - | - | -
r_1471_21_fwd_complex_formation | KLMA_20544_folding [cell envelope] => r 1471 21 fwd complex [cytoplasm] | several | - | - | -
r_1471_21_rvs_complex_formation | KLMA_20544_folding [cell envelope] => r 1471 21 rvs complex [cytoplasm] | several | - | - | -
r_1472_21_fwd_complex_formation | KLMA_20544_folding [cell envelope] => r 1472 21 fwd complex [cytoplasm] | several | - | - | -
r_1472_21_rvs_complex_formation | KLMA_20544_folding [cell envelope] => r 1472 21 rvs complex [cytoplasm] | several | - | - | -
r_1473_21_fwd_complex_formation | KLMA_20544_folding [cell envelope] => r 1473 21 fwd complex [cytoplasm] | several | - | - | -
r_1473_21_rvs_complex_formation | KLMA_20544_folding [cell envelope] => r 1473 21 rvs complex [cytoplasm] | several | - | - | -
r_1474_21_fwd_complex_formation | KLMA_20544_folding [cell envelope] => r 1474 21 fwd complex [cytoplasm] | several | - | - | -
r_1474_21_rvs_complex_formation | KLMA_20544_folding [cell envelope] => r 1474 21 rvs complex [cytoplasm] | several | - | - | -
r_1475_20_fwd_complex_formation | KLMA_20544_folding [cell envelope] => r 1475 20 fwd complex [cytoplasm] | several | - | - | -
r_1475_20_rvs_complex_formation | KLMA_20544_folding [cell envelope] => r 1475 20 rvs complex [cytoplasm] | several | - | - | -
r_1478_24_fwd_complex_formation | KLMA_20544_folding [cell envelope] => r 1478 24 fwd complex [cytoplasm] | several | - | - | -
r_1478_24_rvs_complex_formation | KLMA_20544_folding [cell envelope] => r 1478 24 rvs complex [cytoplasm] | several | - | - | -
r_1479_18_fwd_complex_formation | KLMA_20544_folding [cell envelope] => r 1479 18 fwd complex [cytoplasm] | several | - | - | -
r_1479_18_rvs_complex_formation | KLMA_20544_folding [cell envelope] => r 1479 18 rvs complex [cytoplasm] | several | - | - | -
r_1487_3_fwd_complex_formation | KLMA_20544_folding [cell envelope] => r 1487 3 fwd complex [cytoplasm] | several | - | - | -
r_1487_3_rvs_complex_formation | KLMA_20544_folding [cell envelope] => r 1487 3 rvs complex [cytoplasm] | several | - | - | -
KLMA_20551 Signal peptidase | H2O [cytoplasm] + KLMA 20551 translocate 3 [cytoplasm] => KLMA_20551 [endoplasmic reticulum] + KLMA_20551_sp [endoplasmic reticulum] | several | - | - | -
KLMA_20551_ERNG_NG_OSTC_complex ER N-glycosylation | Glucose(3)Mannose(9)GlucoseNAc(2)-PP-dolichol [endoplasmic reticulum] + KLMA_20551 [endoplasmic reticulum] => dolichyl phosphate[endoplasmic reticulum] + KLMA_20551_G3M9 [endoplasmic reticulum] | several | - | - | -
KLMA_20551_export sp to cytosol | KLMA_20551_sp [endoplasmic reticulum] => KLMA 20551 sp [cytoplasm] | several | - | - | -
KLMA 20551 M9 ERADM sec Sbh1p Sss1p Ssh1p Cdc48p Ubx2p Ufd1p Npl4p complex | 8 Ubiquitin for Transfer [cytoplasm] + KLMA_20551_M9_misf_G5 [endoplasmic reticulum] => 8 Ubiquitin [cytoplasm] + KLMA 20551 M9 misf G6 [cytoplasm] | several | - | - | -
KLMA 20551 M9 ERAD sec Dsk2p Rad23p Png1p Uba1p complex | KLMA 20551 M9 misf G6 [cytoplasm] => 2 N-acetyl-alpha-D-glucosamine 1-phosphate [cytoplasm] + 7 D-mannose [endoplasmic reticulum] + KLMA 20551 misfolding [cytoplasm] | several | - | - | -
KLMA 20551 M8 GNG G4 mature GLER COPI formation Arf1p Gea1p Gea2p Rer1p Erd2p Cop1p Sec26p Sec27p Sec21p Ret2p Sec28p Ret3p | 2 H2O [cytoplasm] + 2 GTP [cytoplasm] + KLMA 20551 M8 GNG G4 mature[Golgi] [Golgi] => 2 H+ [cytoplasm] + 2 phosphate [cytoplasm] + 2 GDP [cytoplasm] + KLMA 20551 M8 GNG G4 mature COPI G1 [cytoplasm] | several | - | - | -
KLMA 20551 M8 GNG G4 mature GLER COPI uncoating and fission Rer1p Ret2p Cop1p Sec27p Sec21p Bet1p | KLMA 20551 M8 GNG G4 mature COPI G1 [cytoplasm] => KLMA_20551_mature [endoplasmic reticulum] | several | - | - | -
Importing KLMA_20559 into m | KLMA 20559 peptide [cytoplasm] => KLMA 20559 peptide [mitochondrion] | several | - | - | -
export KLMA_20559 subunit from m | KLMA 20559 subunit [mitochondrion] => KLMA 20559 subunit [cytoplasm] | several | - | - | -
Importing KLMA_20568 into m | KLMA 20568 peptide [cytoplasm] => KLMA 20568 peptide [mitochondrion] | several | - | - | -
export KLMA_20568 subunit from m | KLMA 20568 subunit [mitochondrion] => KLMA 20568 subunit [cytoplasm] | several | - | - | -
Importing KLMA_20575 into m | KLMA 20575 peptide [cytoplasm] => KLMA 20575 peptide [mitochondrion] | several | - | - | -
export KLMA_20575 subunit from m | KLMA 20575 subunit [mitochondrion] => KLMA 20575 subunit [cytoplasm] | several | - | - | -
KLMA_20580_Post_translation_PSTA_sec_BIP_NEFS_complex | 15 ATP [cytoplasm] + 15 H2O [cytoplasm] + KLMA 20580 translocate 3 [cytoplasm] => 15 H+ [cytoplasm] + 15 ADP [cytoplasm] + 15 phosphate [cytoplasm] + KLMA_20580 [endoplasmic reticulum] | several | - | - | -
KLMA_20580_Survaliancecplx formation of misfoled protein_Yos9p_Hrd1p_Hrd3p | 8 Ubiquitin for Transfer [cytoplasm] + KLMA_20580_misf_G5 [endoplasmic reticulum] => 8 Ubiquitin [cytoplasm] + KLMA 20580 misf G6 [cytoplasm] | several | - | - | -
KLMA 20580 mature LDSV Arf1p Sec3p Sec5p Sec6p Sec8p Sec10p Sec15p Exo70p Exo84p Sec4p Chc1p Clc1p | H2O [cytoplasm] + GTP [cytoplasm] + KLMA 20580 mature[Golgi] [Golgi] => H+ [cytoplasm] + phosphate [cytoplasm] + GDP [cytoplasm] + KLMA_20580_folding [cell envelope] | several | - | - | -
r_1321_12_fwd_complex_formation | KLMA_20580_folding [cell envelope] => r 1321 12 fwd complex [cytoplasm] | several | - | - | -
r_1321_12_rvs_complex_formation | KLMA_20580_folding [cell envelope] => r 1321 12 rvs complex [cytoplasm] | several | - | - | -
r_1323_12_fwd_complex_formation | KLMA_20580_folding [cell envelope] => r 1323 12 fwd complex [cytoplasm] | several | - | - | -
r_1323_12_rvs_complex_formation | KLMA_20580_folding [cell envelope] => r 1323 12 rvs complex [cytoplasm] | several | - | - | -
r_1324_12_fwd_complex_formation | KLMA_20580_folding [cell envelope] => r 1324 12 fwd complex [cytoplasm] | several | - | - | -
r_1324_12_rvs_complex_formation | KLMA_20580_folding [cell envelope] => r 1324 12 rvs complex [cytoplasm] | several | - | - | -
r_1326_10_fwd_complex_formation | KLMA_20580_folding [cell envelope] => r 1326 10 fwd complex [cytoplasm] | several | - | - | -
r_1326_10_rvs_complex_formation | KLMA_20580_folding [cell envelope] => r 1326 10 rvs complex [cytoplasm] | several | - | - | -
r_1331_12_fwd_complex_formation | KLMA_20580_folding [cell envelope] => r 1331 12 fwd complex [cytoplasm] | several | - | - | -
r_1331_12_rvs_complex_formation | KLMA_20580_folding [cell envelope] => r 1331 12 rvs complex [cytoplasm] | several | - | - | -
r_1334_12_fwd_complex_formation | KLMA_20580_folding [cell envelope] => r 1334 12 fwd complex [cytoplasm] | several | - | - | -
r_1334_12_rvs_complex_formation | KLMA_20580_folding [cell envelope] => r 1334 12 rvs complex [cytoplasm] | several | - | - | -
r_1335_12_fwd_complex_formation | KLMA_20580_folding [cell envelope] => r 1335 12 fwd complex [cytoplasm] | several | - | - | -
r_1335_12_rvs_complex_formation | KLMA_20580_folding [cell envelope] => r 1335 12 rvs complex [cytoplasm] | several | - | - | -
r_1336_12_fwd_complex_formation | KLMA_20580_folding [cell envelope] => r 1336 12 fwd complex [cytoplasm] | several | - | - | -
r_1336_12_rvs_complex_formation | KLMA_20580_folding [cell envelope] => r 1336 12 rvs complex [cytoplasm] | several | - | - | -
r_1337_12_fwd_complex_formation | KLMA_20580_folding [cell envelope] => r 1337 12 fwd complex [cytoplasm] | several | - | - | -
r_1337_12_rvs_complex_formation | KLMA_20580_folding [cell envelope] => r 1337 12 rvs complex [cytoplasm] | several | - | - | -
r_1338_12_fwd_complex_formation | KLMA_20580_folding [cell envelope] => r 1338 12 fwd complex [cytoplasm] | several | - | - | -
r_1338_12_rvs_complex_formation | KLMA_20580_folding [cell envelope] => r 1338 12 rvs complex [cytoplasm] | several | - | - | -
r_1339_12_fwd_complex_formation | KLMA_20580_folding [cell envelope] => r 1339 12 fwd complex [cytoplasm] | several | - | - | -
r_1339_12_rvs_complex_formation | KLMA_20580_folding [cell envelope] => r 1339 12 rvs complex [cytoplasm] | several | - | - | -
r_1343_12_fwd_complex_formation | KLMA_20580_folding [cell envelope] => r 1343 12 fwd complex [cytoplasm] | several | - | - | -
r_1343_12_rvs_complex_formation | KLMA_20580_folding [cell envelope] => r 1343 12 rvs complex [cytoplasm] | several | - | - | -
r_1344_12_fwd_complex_formation | KLMA_20580_folding [cell envelope] => r 1344 12 fwd complex [cytoplasm] | several | - | - | -
r_1344_12_rvs_complex_formation | KLMA_20580_folding [cell envelope] => r 1344 12 rvs complex [cytoplasm] | several | - | - | -
r_1350_12_fwd_complex_formation | KLMA_20580_folding [cell envelope] => r 1350 12 fwd complex [cytoplasm] | several | - | - | -
r_1350_12_rvs_complex_formation | KLMA_20580_folding [cell envelope] => r 1350 12 rvs complex [cytoplasm] | several | - | - | -
r_1355_12_fwd_complex_formation | KLMA_20580_folding [cell envelope] => r 1355 12 fwd complex [cytoplasm] | several | - | - | -
r_1355_12_rvs_complex_formation | KLMA_20580_folding [cell envelope] => r 1355 12 rvs complex [cytoplasm] | several | - | - | -
r_1380_11_fwd_complex_formation | KLMA_20580_folding [cell envelope] => r 1380 11 fwd complex [cytoplasm] | several | - | - | -
r_1380_11_rvs_complex_formation | KLMA_20580_folding [cell envelope] => r 1380 11 rvs complex [cytoplasm] | several | - | - | -
r_1381_11_fwd_complex_formation | KLMA_20580_folding [cell envelope] => r 1381 11 fwd complex [cytoplasm] | several | - | - | -
r_1381_11_rvs_complex_formation | KLMA_20580_folding [cell envelope] => r 1381 11 rvs complex [cytoplasm] | several | - | - | -
r_1382_13_fwd_complex_formation | KLMA_20580_folding [cell envelope] => r 1382 13 fwd complex [cytoplasm] | several | - | - | -
r_1382_13_rvs_complex_formation | KLMA_20580_folding [cell envelope] => r 1382 13 rvs complex [cytoplasm] | several | - | - | -
r_1390_12_fwd_complex_formation | KLMA_20580_folding [cell envelope] => r 1390 12 fwd complex [cytoplasm] | several | - | - | -
r_1390_12_rvs_complex_formation | KLMA_20580_folding [cell envelope] => r 1390 12 rvs complex [cytoplasm] | several | - | - | -
r_1392_11_fwd_complex_formation | KLMA_20580_folding [cell envelope] => r 1392 11 fwd complex [cytoplasm] | several | - | - | -
r_1392_11_rvs_complex_formation | KLMA_20580_folding [cell envelope] => r 1392 11 rvs complex [cytoplasm] | several | - | - | -
r_1395_10_fwd_complex_formation | KLMA_20580_folding [cell envelope] => r 1395 10 fwd complex [cytoplasm] | several | - | - | -
r_1395_10_rvs_complex_formation | KLMA_20580_folding [cell envelope] => r 1395 10 rvs complex [cytoplasm] | several | - | - | -
r_1398_12_fwd_complex_formation | KLMA_20580_folding [cell envelope] => r 1398 12 fwd complex [cytoplasm] | several | - | - | -
r_1398_12_rvs_complex_formation | KLMA_20580_folding [cell envelope] => r 1398 12 rvs complex [cytoplasm] | several | - | - | -
r_1421_fwd_complex_formation | KLMA_20580_folding [cell envelope] => r 1421 fwd complex [cytoplasm] | several | - | - | -
r_1421_rvs_complex_formation | KLMA_20580_folding [cell envelope] => r 1421 rvs complex [cytoplasm] | several | - | - | -
r_1426_11_fwd_complex_formation | KLMA_20580_folding [cell envelope] => r 1426 11 fwd complex [cytoplasm] | several | - | - | -
r_1426_11_rvs_complex_formation | KLMA_20580_folding [cell envelope] => r 1426 11 rvs complex [cytoplasm] | several | - | - | -
r_1434_11_fwd_complex_formation | KLMA_20580_folding [cell envelope] => r 1434 11 fwd complex [cytoplasm] | several | - | - | -
r_1434_11_rvs_complex_formation | KLMA_20580_folding [cell envelope] => r 1434 11 rvs complex [cytoplasm] | several | - | - | -
KLMA_20586_Post_translation_PSTA_sec_BIP_NEFS_complex | 8 ATP [cytoplasm] + 8 H2O [cytoplasm] + KLMA 20586 translocate 3 [cytoplasm] => 8 H+ [cytoplasm] + 8 ADP [cytoplasm] + 8 phosphate [cytoplasm] + KLMA_20586 [endoplasmic reticulum] | several | - | - | -
KLMA_20586_Survaliancecplx formation of misfoled protein_Yos9p_Hrd1p_Hrd3p | 8 Ubiquitin for Transfer [cytoplasm] + KLMA_20586_misf_G5 [endoplasmic reticulum] => 8 Ubiquitin [cytoplasm] + KLMA 20586 misf G6 [cytoplasm] | several | - | - | -
KLMA 20586 mature LDSV Arf1p Sec3p Sec5p Sec6p Sec8p Sec10p Sec15p Exo70p Exo84p Sec4p Chc1p Clc1p | H2O [cytoplasm] + GTP [cytoplasm] + KLMA 20586 mature[Golgi] [Golgi] => H+ [cytoplasm] + phosphate [cytoplasm] + GDP [cytoplasm] + KLMA_20586_folding [cell envelope] | several | - | - | -
r_1554_4_fwd_complex_formation | KLMA_20586_folding [cell envelope] => r 1554 4 fwd complex [cytoplasm] | several | - | - | -
r_1554_4_rvs_complex_formation | KLMA_20586_folding [cell envelope] => r 1554 4 rvs complex [cytoplasm] | several | - | - | -
r_1563_4_fwd_complex_formation | KLMA_20586_folding [cell envelope] => r 1563 4 fwd complex [cytoplasm] | several | - | - | -
r_1563_4_rvs_complex_formation | KLMA_20586_folding [cell envelope] => r 1563 4 rvs complex [cytoplasm] | several | - | - | -
KLMA_20587_Post_translation_PSTA_sec_BIP_NEFS_complex | 7 ATP [cytoplasm] + 7 H2O [cytoplasm] + KLMA 20587 translocate 3 [cytoplasm] => 7 H+ [cytoplasm] + 7 ADP [cytoplasm] + 7 phosphate [cytoplasm] + KLMA_20587 [endoplasmic reticulum] | several | - | - | -
KLMA_20587_Survaliancecplx formation of misfoled protein_Yos9p_Hrd1p_Hrd3p | 8 Ubiquitin for Transfer [cytoplasm] + KLMA_20587_misf_G5 [endoplasmic reticulum] => 8 Ubiquitin [cytoplasm] + KLMA 20587 misf G6 [cytoplasm] | several | - | - | -
KLMA 20587 mature LDSV Arf1p Sec3p Sec5p Sec6p Sec8p Sec10p Sec15p Exo70p Exo84p Sec4p Chc1p Clc1p | H2O [cytoplasm] + GTP [cytoplasm] + KLMA 20587 mature[Golgi] [Golgi] => H+ [cytoplasm] + phosphate [cytoplasm] + GDP [cytoplasm] + KLMA_20587_folding [cell envelope] | several | - | - | -
r_1554_5_fwd_complex_formation | KLMA_20587_folding [cell envelope] => r 1554 5 fwd complex [cytoplasm] | several | - | - | -
r_1554_5_rvs_complex_formation | KLMA_20587_folding [cell envelope] => r 1554 5 rvs complex [cytoplasm] | several | - | - | -
r_1563_5_fwd_complex_formation | KLMA_20587_folding [cell envelope] => r 1563 5 fwd complex [cytoplasm] | several | - | - | -
r_1563_5_rvs_complex_formation | KLMA_20587_folding [cell envelope] => r 1563 5 rvs complex [cytoplasm] | several | - | - | -
KLMA_20592_Post_translation_PSTA_sec_BIP_NEFS_complex | 9 ATP [cytoplasm] + 9 H2O [cytoplasm] + KLMA 20592 translocate 3 [cytoplasm] => 9 H+ [cytoplasm] + 9 ADP [cytoplasm] + 9 phosphate [cytoplasm] + KLMA_20592 [endoplasmic reticulum] | several | - | - | -
KLMA_20592_Survaliancecplx formation of misfoled protein_Yos9p_Hrd1p_Hrd3p | 8 Ubiquitin for Transfer [cytoplasm] + KLMA_20592_misf_G5 [endoplasmic reticulum] => 8 Ubiquitin [cytoplasm] + KLMA 20592 misf G6 [cytoplasm] | several | - | - | -
KLMA 20592 mature LDSV Arf1p Sec3p Sec5p Sec6p Sec8p Sec10p Sec15p Exo70p Exo84p Sec4p Chc1p Clc1p | H2O [cytoplasm] + GTP [cytoplasm] + KLMA 20592 mature[Golgi] [Golgi] => H+ [cytoplasm] + phosphate [cytoplasm] + GDP [cytoplasm] + KLMA_20592_folding [cell envelope] | several | - | - | -
r_1407_8_fwd_complex_formation | KLMA_20592_folding [cell envelope] => r 1407 8 fwd complex [cytoplasm] | several | - | - | -
r_1407_8_rvs_complex_formation | KLMA_20592_folding [cell envelope] => r 1407 8 rvs complex [cytoplasm] | several | - | - | -
r_1409_8_fwd_complex_formation | KLMA_20592_folding [cell envelope] => r 1409 8 fwd complex [cytoplasm] | several | - | - | -
r_1409_8_rvs_complex_formation | KLMA_20592_folding [cell envelope] => r 1409 8 rvs complex [cytoplasm] | several | - | - | -
r_1416_6_fwd_complex_formation | KLMA_20592_folding [cell envelope] => r 1416 6 fwd complex [cytoplasm] | several | - | - | -
r_1416_6_rvs_complex_formation | KLMA_20592_folding [cell envelope] => r 1416 6 rvs complex [cytoplasm] | several | - | - | -
r_1418_10_fwd_complex_formation | KLMA_20592_folding [cell envelope] => r 1418 10 fwd complex [cytoplasm] | several | - | - | -
r_1418_10_rvs_complex_formation | KLMA_20592_folding [cell envelope] => r 1418 10 rvs complex [cytoplasm] | several | - | - | -

Subsystem: Transport